Cardiolipin Biosynthesis CL(13:0/15:0/15:0/i-20:0) (SMP0666577)

Organism: Rattus norvegicus
Category: Metabolite Pathway / Metabolic
Propagated by homology from SMP0225890

Summary
Cardiolipin (CL) is an important component of the inner mitochondrial membrane where it constitutes about 20% of the total lipid composition. It is essential for the optimal function of numerous enzymes that are involved in mitochondrial energy metabolism (Wikipedia). Cardiolipin biosynthesis occurs mainly in the mitochondria, but there also exists an alternative synthesis route for CDP-diacylglycerol that takes place in the endoplasmic reticulum. This second route may supplement this pathway. All membrane-localized enzymes are coloured dark green in the image. First, dihydroxyacetone phosphate (or glycerone phosphate) from glycolysis is used by the cytosolic enzyme glycerol-3-phosphate dehydrogenase [NAD(+)] to synthesize sn-glycerol 3-phosphate. Second, the mitochondrial outer membrane enzyme glycerol-3-phosphate acyltransferase esterifies an acyl-group to the sn-1 position of sn-glycerol 3-phosphate to form 1-acyl-sn-glycerol 3-phosphate (lysophosphatidic acid or LPA). Third, the enzyme 1-acyl-sn-glycerol-3-phosphate acyltransferase converts LPA into phosphatidic acid (PA or 1,2-diacyl-sn-glycerol 3-phosphate) by esterifying an acyl-group to the sn-2 position of the glycerol backbone. PA is then transferred to the inner mitochondrial membrane to continue cardiolipin synthesis. Fourth, magnesium-dependent phosphatidate cytidylyltransferase catalyzes the conversion of PA into CDP-diacylglycerol. Fifth, CDP-diacylglycerol--glycerol-3-phosphate 3-phosphatidyltransferase synthesizes phosphatidylglycerophosphate (PGP). Sixth, phosphatidylglycerophosphatase and protein-tyrosine phosphatase dephosphorylates PGP to form phosphatidylglycerol (PG). Last, cardiolipin synthase catalyzes the synthesis of cardiolipin by transferring a phosphatidyl group from a second CDP-diacylglycerol to PG. It requires a divalent metal cation cofactor.

References
PMID 15057822, PMID 22673903, PMID 15489334, PMID 15632090